Tepidimicrobiaceae_MAG_02_testmultiplegenomes (TheMEMOLab/SalmonMicrobialGenomeAtlas_SMGA): genome-scale metabolic model of an organism or community that the file does not name
File Tepidimicrobiaceae_MAG_02_testmultiplegenomes.mat in the GitHub repository TheMEMOLab/SalmonMicrobialGenomeAtlas_SMGA.
Created by DEMETER, Molecular Systems Physiology group

The model has 794 reactions, 750 metabolites and 543 genes. Metabolites by compartment: cytosol 659, extracellular space 91.

Subsystems (reactions, genes):
- Exchange/demand reaction: 98, 117
- Transport, extracellular: 96, 79
- Nucleotide interconversion: 55, 32
- Glycerophospholipid metabolism: 55, 12
- Fatty acid synthesis: 52, 7
- Cell wall biosynthesis: 40, 31
- Lipopolysaccharide biosynthesis: 29, 0
- Glycolysis/gluconeogenesis: 23, 16
- Peptide metabolism: 18, 6
- Ubiquinone and other terpenoid-quinone biosynthesis: 17, 1
- Pyrimidine synthesis: 17, 5
- Pyrimidine catabolism: 17, 9
- Glycine, serine, alanine, and threonine metabolism: 15, 17
- NAD metabolism: 15, 15
- Methionine and cysteine metabolism: 14, 19
- Folate metabolism: 14, 16
- Arginine and proline metabolism: 13, 16
- Vitamin B12 metabolism: 13, 7
- Terpenoid backbone biosynthesis: 13, 5
- Reactions with no subsystem: 12, 15
- Purine catabolism: 11, 8
- Pentose phosphate pathway: 11, 10
- Pyruvate metabolism: 10, 11
- Purine synthesis: 10, 11
- Phenylalanine metabolism: 9, 12
- CoA synthesis: 8, 5
- Aminosugar metabolism: 8, 10
- Alanine and aspartate metabolism: 6, 12
- Glutamate metabolism: 6, 7
- Lysine metabolism: 6, 5
- Citric acid cycle: 6, 13
- Urea cycle: 5, 8
- Thiamine metabolism: 5, 5
- Histidine metabolism: 5, 9
- Glutathione metabolism: 4, 7
- Nucleotide salvage pathway: 4, 7
- Vitamin B2 metabolism: 4, 3
- Sulfur metabolism: 4, 4
- Galactose metabolism: 4, 5
- Fatty acid oxidation: 3, 4
- Biotin metabolism: 3, 2
- Cholesterol metabolism: 3, 2
- Fructose and mannose metabolism: 3, 3
- Tyrosine metabolism: 3, 6
- Heme synthesis: 3, 0
- Propanoate metabolism: 3, 3
- Nucleotide sugar metabolism: 2, 1
- Vitamin B6 metabolism: 2, 1
- Selenoamino acid metabolism: 2, 2
- Pentose and glucuronate interconversions: 1, 1
- Aminobenzoate degradation: 1, 1
- Miscellaneous: 1, 0
- Nitrogen metabolism: 1, 1
- Tryptophan metabolism: 1, 5
- Squalene and cholesterol synthesis: 1, 1
- Starch and sucrose metabolism: 1, 1
- Valine, leucine, and isoleucine metabolism: 1, 1
- Unassigned: 1, 1
- Oxidative phosphorylation: 1, 0
- Lipoate metabolism: 1, 2
- ROS detoxification: 1, 1
- Tetrahydrobiopterin metabolism: 1, 1
- Others: 1, 2
- CoA catabolism: 1, 1